Lactobacillus plantarum strain C410L1 (Tjmoutinho/Lactobacillus): Tryptophan metabolism
Organism: Lactiplantibacillus plantarum
3 reactions and 2 genes.
The model file names no subsystems; reactions are grouped by the subsystem or pathway that their identifiers have in BiGG, VMH, KEGG or MetaCyc, so a group may be only a fragment of its pathway.

1. rxn03366, EC 1.2.1.-
   H2O + NADP + 5-(2'-Formylethyl)-4,6-dihydroxypicolinate ⇌ NADPH + 2 H+ + 5-(2'-Carboxyethyl)-4,6-dihydroxypicolinate  (cytosol)
   Genes: 1590_._310_._peg_._297

2. rxn03365, EC 1.2.1.-
   H2O + NAD + 5-(2'-Formylethyl)-4,6-dihydroxypicolinate ⇌ NADH + 2 H+ + 5-(2'-Carboxyethyl)-4,6-dihydroxypicolinate  (cytosol)
   Genes: 1590_._310_._peg_._297

3. Indole-3-acetamide amidohydrolase, EC 3.5.1.4
   H2O + Indole-3-acetamide → NH3 + Indoleacetate  (cytosol)
   Genes: 1590_._310_._peg_._2124

Genes: 1590_._310_._peg_._297, 1590_._310_._peg_._2124